Cardiolipin Biosynthesis CL(14:0/14:1(9Z)/18:0/26:1(9Z)) (PW008611)

Organism: Saccharomyces cerevisiae S288C
Source: YMDB

Proteins
Probable 1-acyl-sn-glycerol-3-phosphate acyltransferase (SLC1, YDL052C, P33333); Glycerol-3-phosphate O-acyltransferase 1 (GPT1, YBL011W, P32784); Glycerol-3-phosphate O-acyltransferase 2 (GPT2, YKR067W, P36148); Lysophospholipid acyltransferase (ALE1, YOR175C, Q08548); CDP-diacylglycerol--glycerol-3-phosphate 3-phosphatidyltransferase (PGS1, YCL004W, P25578); Phosphatidate cytidylyltransferase (CDS1, YBR029C, P38221); Cardiolipin synthase (CRD1, YDL142C, Q07560); Lipase 5 (TGL5, YOR081C, Q12043); Lipase 4 (TGL4, YKR089C, P36165); Phosphatidylglycerophosphatase GEP4, mitochondrial (GEP4, YHR100C, P38812); Taz1p (N1NWI7); Cld1p (N1P9W4); Mitochondrial distribution and morphology protein 35 (MDM35, YKL053C-A, O60200); Mitochondrial distribution and morphology protein 10 (MDM10, YAL010C, P18409); Maintenance of mitochondrial morphology protein 1 (MMM1, YLL006W, P41800); Mitochondrial distribution and morphology protein 34 (MDM34, YGL219C, P53083); Phosphatidate cytidylyltransferase, mitochondrial (TAM41, YGR046W, P53230); Protein UPS1, mitochondrial (UPS1, YLR193C, Q05776); Lysophosphatidic acid:oleoyl-CoA acyltransferase 1 (LOA1, YPR139C, Q06508); Mitochondrial distribution and morphology protein 12 (MDM12, YOL009C, Q92328)

Metabolites
Coenzyme A; Glycerol 3-phosphate; Pyrophosphate; LPA(16:0/0:0); Cytidine triphosphate; Palmityl-CoA; Dihydroxyacetone phosphate; Cytidine monophosphate; NADPH; NADP; hexadec-2-enoyl-CoA; palmitoyl-CoA; hydron; water; phosphate; PA(16:0/16:1(9Z)); CL(14:0/14:1(9Z)/18:0/26:1(9Z)); 1-MLCL(0:0/14:0/14:1(9Z)/18:0); 2-MLCL(14:0/14:1(9Z)/18:0/0:0); CDP-DG(14:0/14:1(9Z)); CDP-DG(18:0/26:1(9Z)); PA(14:0/14:1(9Z)); PGP(16:0/16:0); PG(16:0/16:0); Glycerone phosphate

Reactions of these enzymes among the pathway's metabolites
1. PA(14:0/14:1(9Z)) + Hydrogen Ion + Cytidine triphosphate => Pyrophosphate + CDP-DG(14:0/14:1(9Z)); enzyme: Phosphatidate cytidylyltransferase (CDS1), Phosphatidate cytidylyltransferase, mitochondrial (TAM41)
2. CDP-DG(14:0/14:1(9Z)) + Glycerol 3-phosphate => PGP(16:0/16:0) + Hydrogen Ion + Cytidine monophosphate; enzyme: CDP-diacylglycerol--glycerol-3-phosphate 3-phosphatidyltransferase (PGS1)
3. PGP(16:0/16:0) + water => phosphate + PG(16:0/16:0); enzyme: Phosphatidylglycerophosphatase GEP4, mitochondrial (GEP4)
4. PG(16:0/16:0) + CDP-DG(18:0/26:1(9Z)) => Cytidine monophosphate + Hydrogen Ion + CL(14:0/14:1(9Z)/18:0/26:1(9Z)); enzyme: Cardiolipin synthase (CRD1)
5. CL(14:0/14:1(9Z)/18:0/26:1(9Z)) => 1-MLCL(0:0/14:0/14:1(9Z)/18:0); enzyme: Cld1p (N1P9W4)
6. 2-MLCL(14:0/14:1(9Z)/18:0/0:0) => CL(14:0/14:1(9Z)/18:0/26:1(9Z)); enzyme: Taz1p (N1NWI7)